A KEGG organism pathway
Organism: Xanthomonas sp. SI (Prokaryotes > Bacteria > other Gammaproteobacteria > Xanthomonas)
The steps and any description are KEGG's general ones. This genome's genes are matched to them by orthology.
Only part of this genome's gene assignments is listed here.

[Reaction sequence 1]
1) D-Glucose 1-phosphate => dTDP-glucose. dTTP + D-Glucose 1-phosphate <=> Diphosphate + dTDP-glucose (R02328, EC 2.7.7.24). Catalysed by glucose-1-phosphate thymidylyltransferase: HEP75_03597.
2) dTDP-glucose => dTDP-4-oxo-6-deoxy-D-glucose. dTDP-glucose <=> dTDP-4-oxo-6-deoxy-D-glucose + H2O (R06513, EC 4.2.1.46). Catalysed by dTDP-glucose 4,6-dehydratase: HEP75_03598.
3) dTDP-4-oxo-6-deoxy-D-glucose <=> dTDP-4-dehydro-beta-L-rhamnose (R06514, EC 5.1.3.13). Catalysed by dTDP-4-dehydrorhamnose 3,5-epimerase: rfbC (HEP75_03596).
4) dTDP-4-dehydro-beta-L-rhamnose => dTDP-L-rhamnose. dTDP-L-rhamnose + NADP+ <=> dTDP-4-dehydro-beta-L-rhamnose + NADPH + H+ (R02777, EC 1.1.1.133). Catalysed by dTDP-4-dehydrorhamnose reductase: HEP75_03595.

[Further reactions]
  D-Glucose 1-phosphate <=> D-Glucose 6-phosphate (R08639, EC 5.4.2.2). Catalysed by phosphomannomutase / phosphoglucomutase: HEP75_00466, xanA (HEP75_03593).
  1D-myo-Inositol 3-phosphate => myo-Inositol. 1D-myo-Inositol 3-phosphate + H2O <=> myo-Inositol + Orthophosphate (R01187, EC 3.1.3.25). Catalysed by myo-inositol-1(or 4)-monophosphatase: HEP75_01900.
  D-Glucose => D-Glucose 6-phosphate. ATP + D-Glucose <=> ADP + D-Glucose 6-phosphate (R00299, EC 2.7.1.2). Catalysed by glucokinase: HEP75_01230, HEP75_01993.

The pathway described above: Streptomycin biosynthesis - Xanthomonas sp. SI
KEGG pathway xai00521
Class: Metabolism > Biosynthesis of other secondary metabolites

[Modules complete in this genome]
  dTDP-L-Rha biosynthesis, Glc-1P => dTDP-L-Rha (M00793)
